AGORA2 Peptoniphilus lacrimalis DSM 7455: Glutathione metabolism
Organism: Peptoniphilus lacrimalis DSM 7455
4 reactions and 5 genes.
Reactions are grouped by the subsystem they have in other AGORA2 strains.

1. (5-Glutamyl)-peptide:amino-acid 5-glutamyltransferase, EC 2.3.2.2
   L-3-Cyanoalanine + L-glutamate + H+ <-> gamma-Glutamyl-beta-cyanoalanine + H2O  (cytoplasm)
   Genes: g.29655.CDS.125
   MetaNetX MNXR74185

2. (5-Glutamyl)-peptide:amino-acid 5-glutamyltransferase, EC 2.3.2.2
   L-3-Cyanoalanine + L-glutamate + 2 H+ -> gamma-Glutamyl-3-aminopropiononitrile + CO2 + H2O  (cytoplasm)
   Genes: g.29655.CDS.125
   MetaNetX MNXR79647

3. Alanyl Aminopeptidase (Cys-Gly), EC 3.4.11.1, 3.4.11.2, 3.4.11.23, 3.4.13.-, 3.4.13.18
   L-cysteinylglycine + H2O -> L-cysteine + Glycine  (cytoplasm)
   Genes: g.29655.CDS.431 or g.29655.CDS.1420 or g.29655.CDS.96 or g.29655.CDS.1333
   Rhea 28786; KEGG R00899; MetaNetX MNXR95828

4. Gamma-glutamyltransferase, EC 2.3.2.2
   L-cysteinylglycine + L-glutamate -> Reduced glutathione + H2O  (cytoplasm)
   Genes: g.29655.CDS.125
   MetaNetX MNXR31648

Genes: g.29655.CDS.125, g.29655.CDS.431, g.29655.CDS.1420, g.29655.CDS.96, g.29655.CDS.1333